AGORA2 Ureaplasma urealyticum 2608: Peptide metabolism
Organism: Ureaplasma urealyticum 2608
18 reactions and 3 genes.

- L-alanyl-L-aspartate + Water <-> L-alanine + L-aspartate in the cytosol. Hydrolysis of L-alanyl-L-aspartate (EC 3.4.11.23), encoded by US3_RS0100965 or US3_RS0101605 or US3_RS0101790. MetaNetX MNXR63966.
- L-alanyl-L-glutamine + Water <-> L-alanine + L-glutamine in the cytosol. Hydrolysis of L-alanyl-L-glutamine (EC 3.4.11.23), encoded by US3_RS0100965 or US3_RS0101605 or US3_RS0101790. MetaNetX MNXR63967.
- L-alanyl-L-glutamate + Water <-> L-alanine + L-glutamate in the cytosol. Hydrolysis of L-alanyl-L-glutamate (EC 3.4.11.23), encoded by US3_RS0100965 or US3_RS0101605 or US3_RS0101790. MetaNetX MNXR46338.
- L-alanylglycine + Water <-> L-alanine + Glycine in the cytosol. Hydrolysis of L-alanylglycine (EC 3.4.11.23), encoded by US3_RS0100965 or US3_RS0101605 or US3_RS0101790. MetaNetX MNXR63968.
- L-alanyl-L-histidine + Water <-> L-alanine + L-histidine in the cytosol. Hydrolysis of L-alanyl-L-histidine (EC 3.4.11.23), encoded by US3_RS0100965 or US3_RS0101605 or US3_RS0101790. MetaNetX MNXR63969.
- L-alanyl-L-leucine + Water <-> L-alanine + L-leucine in the cytosol. Hydrolysis of L-alanyl-L-leucine (EC 3.4.11.23), encoded by US3_RS0100965 or US3_RS0101605 or US3_RS0101790. MetaNetX MNXR14387.
- L-alanyl-L-threonine + Water <-> L-alanine + L-threonine in the cytosol. Hydrolysis of L-alanyl-L-threonine (EC 3.4.11.23), encoded by US3_RS0100965 or US3_RS0101605 or US3_RS0101790. MetaNetX MNXR80879.
- Water + L-methionyl-L-alanine <-> L-alanine + L-methionine in the cytosol. Hydrolysis of L-methionyl-L-alanine (EC 3.4.11.23), encoded by US3_RS0100965 or US3_RS0101605 or US3_RS0101790. MetaNetX MNXR80876.
- Glycyl-L-methionine + Water <-> Glycine + L-methionine in the cytosol. Hydrolysis of Glycyl-L-methionine (EC 3.4.11.23), encoded by US3_RS0100965 or US3_RS0101605 or US3_RS0101790. MetaNetX MNXR63965.
- Glycyl-L-asparagine + Water <-> L-asparagine + Glycine in the cytosol. Hydrolysis of Glycyl-L-asparagine (EC 3.4.11.23), encoded by US3_RS0100965 or US3_RS0101605 or US3_RS0101790. MetaNetX MNXR63971.
- Glycyl-L-aspartate + Water <-> L-aspartate + Glycine in the cytosol. Hydrolysis of Glycyl-L-aspartate (EC 3.4.11.23), encoded by US3_RS0100965 or US3_RS0101605 or US3_RS0101790. MetaNetX MNXR63975.
- Glycyl-L-glutamine + Water <-> L-glutamine + Glycine in the cytosol. Hydrolysis of Glycyl-L-glutamine (EC 3.4.11.23), encoded by US3_RS0100965 or US3_RS0101605 or US3_RS0101790. MetaNetX MNXR63972.
- Glycyl-L-glutamate + Water <-> L-glutamate + Glycine in the cytosol. Hydrolysis of Glycyl-L-glutamate (EC 3.4.11.23), encoded by US3_RS0100965 or US3_RS0101605 or US3_RS0101790. MetaNetX MNXR63973.
- Glycylleucine + Water <-> Glycine + L-leucine in the cytosol. Hydrolysis of Glycylleucine (EC 3.4.11.2), encoded by US3_RS0100965 or US3_RS0101605 or US3_RS0101790. MetaNetX MNXR100349.
- Glycylphenylalanine + Water <-> Glycine + L-phenylalanine in the cytosol. Hydrolysis of Glycylphenylalanine (EC 3.4.11.2), encoded by US3_RS0100965 or US3_RS0101605 or US3_RS0101790. MetaNetX MNXR100357.
- Glycylproline + Water <-> Glycine + L-proline in the cytosol. Hydrolysis of Prolylglycine (EC 3.4.13.18), encoded by US3_RS0100965 or US3_RS0101605 or US3_RS0101790. MetaNetX MNXR100360.
- Glycyl-L-tyrosine + Water <-> Glycine + L-tyrosine in the cytosol. Hydrolysis of Glycyl-L-tyrosine (EC 3.4.11.23), encoded by US3_RS0100965 or US3_RS0101605 or US3_RS0101790. MetaNetX MNXR29607.
- Gly-Cys + Water -> L-cysteine + Glycine in the cytosol. Gly-Cys aminopeptidase, encoded by US3_RS0100965 or US3_RS0101605 or US3_RS0101790. MetaNetX MNXR29604.